combined_model (LewisLabUCSD/celegans_reconciliation): Sphingolipid metabolism
Organism: an organism or community that the file does not name
24 reactions and 40 genes.

reaction | equation | compartment | EC | gene rule | PMID
RC01281: Palmitoyl-CoA:L-serine C-palmitoyltransferase (decarboxylating) | H+ + L-Serine + Palmitoyl-CoA (n-C16:0CoA) -> CO2 + CoA + 3-Dehydrosphinganine | cytosol | - | sptl-1 or sptl-2 or sptl-3 | -
RC02978: 3-dehydrosphinganine reductase | H+ + NADPH + 3-Dehydrosphinganine -> NADP+ + Sphinganine | cytosol | - | TBD | -
RC06517: acyl-CoA:sphingosine N-acyltransferase | R total Coenzyme A + Sphinganine <-> H+ + CoA + dihydroceramide | cytosol | - | hyl-1 or hyl-2 or lagr-1 | -
RC06518: N-acylsphingosine amidohydrolase | H2O + dihydroceramide -> R total + Sphinganine | cytosol | - | W02F12.2 | -
RC02976: sphinganine kinase | ATP + Sphinganine -> ADP + H+ + Sphinganine 1-phosphate | cytosol | - | sphk-1 | -
RC02464: Sphinganine-1-phosphate pamlmitaldehyde-lyase | Sphinganine 1-phosphate -> Ethanolamine phosphate + Hexadecanal | cytosol | - | spl-1 or tag-38 | -
RC06520: Sphinganine 1-phosphate phosphohydrolase | H2O + Sphinganine 1-phosphate -> Phosphate + Sphinganine | cytosol | - | F13E6.5 or F53C3.13 or T28D9.3 | -
RC06519: sphingolipid delta-4 desaturase | H+ + NADPH + O2 + dihydroceramide -> 2 H2O + NADP+ + ceramide | cytosol | - | F33D4.4 or ttm-5 | -
RC01496: Acyl-CoA:sphingosine N-acyltransferase | R total Coenzyme A + Sphingosine <-> H+ + CoA + ceramide | cytosol | - | hyl-1 or hyl-2 or lagr-1 | -
RC01494: N-Acylsphingosine amidohydrolase | H2O + ceramide -> R total + Sphingosine | cytosol | - | W02F12.2 or (F27E5.1 or asah-1) | -
RC01926: sphingosine kinase | ATP + Sphingosine -> ADP + H+ + Sphingosine 1-phosphate | cytosol | - | sphk-1 | -
RC06516: sphingosine-1-phosphate palmitaldehyde-lyase (phosphoethanolamine-forming) | Sphingosine 1-phosphate -> Ethanolamine phosphate + Hexadecenal | cytosol | - | spl-1 or tag-38 | -
RC06521: Sphingosine 1-phosphate phosphohydrolase | H2O + Sphingosine 1-phosphate -> Phosphate + Sphingosine | cytosol | - | F13E6.5 or F53C3.13 or T28D9.3 | -
RC08969: ceramide:phosphatidylcholine cholinephosphotransferase | Phosphatidylcholine + ceramide -> diacylglycerol (phospholipids) + Sphingomyelin | cytosol | - | W07E6.3 or sms-1 or sms-2 or sms-3 | -
RC02541: Sphingomyelin cholinephosphohydrolase | H2O + Sphingomyelin -> H+ + Choline phosphate + ceramide | cytosol | - | (asm-1 or asm-2 or asm-3) or T27F6.6 or R05D11.9 | -
RC01495: ATP:ceramide 1-phosphotransferase | ATP + ceramide -> ADP + H+ + ceramide 1-phosphate | cytosol | - | T10B11.2 | -
RC06522: Ceramide 1-phosphate phosphohydrolase | H2O + ceramide 1-phosphate -> Phosphate + ceramide | cytosol | - | F13E6.5 or F53C3.13 or T28D9.3 | -
RC01497: UDP-glucose:N-acylsphingosine D-glucosyltransferase | UDPglucose + ceramide -> H+ + UDP + glucocerebroside | cytosol | - | cgt-1 or cgt-2 or cgt-3 | -
RC01498: D-Glucosyl-N-acylsphingosine glucohydrolase | H2O + glucocerebroside -> D-Glucose + ceramide | cytosol | - | (R08F11.1 or hpo-13) or (gba-1 or gba-2 or gba-3 or gba-4) | -
RC01500: UDP-alpha-D-galactose:N-acylsphingosine D-galactosyltransferase | UDPgalactose + ceramide <-> H+ + UDP + galactocerebroside | cytosol | - | TBD | -
RC03617: D-galactosyl-N-acylsphingosine galactohydrolase | H2O + galactocerebroside -> D-Galactose + ceramide | cytosol | - | C29E4.10 | -
RC06099: beta-D-Galactosyl-1,4-beta-D-glucosylceramide galactohydrolase | H2O + galactosyl glucosyl ceramide <-> D-Galactose + glucocerebroside | cytosol | - | T19B10.3 or H22K11.2 | -
RC02543: Acyl-CoA:sphingosylphosphorylcholine N-acyltransferase | R total Coenzyme A + sphingosylphosphorylcholine <-> H+ + CoA + Sphingomyelin | cytosol | - | hyl-1 or hyl-2 or lagr-1 | -
RCC0060: sphingolipid delta-4 desaturase | H+ + NADH + O2 + dihydroceramide -> 2 H2O + NAD+ + ceramide | cytosol | - | F33D4.4 or ttm-5 | -

Genes: sptl-1, sptl-2, sptl-3, hyl-1, hyl-2, lagr-1, W02F12.2, F33D4.4, ttm-5, F27E5.1, asah-1, W07E6.3, sms-1, sms-2, sms-3, asm-1, asm-2, asm-3, T27F6.6, R05D11.9, T10B11.2, F13E6.5, F53C3.13, T28D9.3, cgt-1, cgt-2, cgt-3, R08F11.1, hpo-13, gba-1, gba-2, gba-3, gba-4, spl-1, tag-38, sphk-1, TBD, C29E4.10, T19B10.3, H22K11.2